Model Exported from COBRA Toolbox (emilpaulitz/PCM): MetaCyc:TCA cycle variation V (plant)
Organism: Arabidopsis thaliana
6 reactions and 12 genes.

1. (S)-malate:NAD+ oxidoreductase (R00342), EC 1.1.1.37
   NAD+ + Malate <-> NADH + Oxaloacetate + H+, proton  (chloroplast)
   Genes: LOC120580136
   Rhea 21432, 21433; KEGG R00342; MetaNetX MNXR101439

2. acetyl-CoA:oxaloacetate C-acetyltransferase (thioester-hydrolysing) (R00351), EC 2.3.3.1, 2.3.3.3, 2.3.3.5, 2.3.3.16
   H2O, water + [FA0705] CoA 2:0 [Acetyl coenzyme A] + Oxaloacetate -> CoA + H+, proton + Citrate  (chloroplast)
   Rhea 16845, 16846; KEGG R00351; MetaNetX MNXR190844

3. citrate hydro-lyase (cis-aconitate-forming) (R01325), EC 4.2.1.3
   Citrate <-> H2O, water + cis-Aconitate  (chloroplast)
   Genes: LOC11416041 or LOC11440920 or lcl_NC_053043.1_prot_XP_003596988.1_3774 or lcl_NC_053045.1_prot_XP_003605929.1_1851 or lcl_NC_053046.1_prot_XP_003612247.1_1236
   Rhea 10228, 10229; KEGG R01325; MetaNetX MNXR154367

4. (S)-malate hydro-lyase (fumarate-forming) (R01082), EC 4.2.1.2
   Malate <-> H2O, water + Fumarate  (chloroplast)
   Genes: A0A178U603
   Rhea 12460, 12461; KEGG R01082; MetaNetX MNXR99705
   Note: Imported from aragem model, gpr from Uniprot

5. (S)-malate:NAD+ oxidoreductase (decarboxylating) (R00214), EC 1.1.1.38, 1.1.1.39
   NAD+ + Malate -> NADH + CO2, carbon dioxide + Pyruvate  (chloroplast)
   Rhea 12653, 12654; KEGG R00214; MetaNetX MNXR101446
   Note: Imported from aragem model, gpr from Uniprot

6. 2-oxoglutarate:NAD+ 2-oxidoreductase (CoA-succinylating); (R08549), EC 1.2.1.105
   NAD+ + CoA + alpha-Ketoglutarate, 2-Oxoglutarate -> NADH + CO2, carbon dioxide + Succinyl-CoA  (chloroplast)
   Genes: GRMZM2G152958_T02.CDS or GRMZM2G152958_T01.CDS or GRMZM2G145595_T02.CDS or GRMZM2G145595_T01.CDS or GRMZM2G073774_T01.CDS
   Rhea 27786, 27787; KEGG R08549; MetaNetX MNXR190634
   Note: Evidence and GPR from Uniprot or BRENDA